One subsystem of Path2Models BMID000000140957, a genome-scale metabolic model of Saccharopolyspora erythraea (strain NRRL 23338): 3 reactions and 6 genes.
The model assigns no subsystems; reactions are grouped by the KEGG pathway of their KEGG reaction, so a group may be only a fragment of its pathway. Arrows are two-way because the pipeline did not curate directions.

- H(+) + beta-D-glucose 6-phosphate(2-) + ADP <=> ATP + D-glucopyranose in the intracellular. ATP:D-glucose 6-phosphotransferase (EC 2.7.1.1, 2.7.1.2), encoded by SACE_RS08365 or SACE_RS34675.
- 2 H(+) + flavin mononucleotide + NADPH <=> FMNH2 + NADP(+) in the intracellular. FMNH2:NADP+ oxidoreductase (EC 1.5.1.-, 1.5.1.29, 1.5.1.38, 1.5.1.39), encoded by SACE_RS01410 or ssuE or MetaCyc_GD36_200287_MONOMER or MetaCyc_GD36_203922_MONOMER.
- 2 H(+) + NADH(2-) + flavin mononucleotide <=> FMNH2 + NAD(+) in the intracellular. FMNH2:NAD+ oxidoreductase (EC 1.5.1.-, 1.5.1.29, 1.5.1.39, 1.5.1.41, 1.5.1.42), encoded by SACE_RS01410 or ssuE.

Genes: SACE_RS08365, SACE_RS34675, SACE_RS01410, ssuE, MetaCyc_GD36_200287_MONOMER, MetaCyc_GD36_203922_MONOMER

Subsystem: Butirosin and neomycin biosynthesis